D-Amino acid metabolism - Staphylococcus aureus subsp. aureus VC40
KEGG pathway suv00470
Organism: Staphylococcus aureus subsp. aureus VC40 (Prokaryotes > Bacteria > Bacilli > Staphylococcus)
Derived from the reference map by orthology, which does not show that the pathway is active here.
Class: Metabolism > Metabolism of other amino acids

Staphylopine biosynthesis, L-histidine => staphylopine (module M00949, complete in this genome):
(1) L-Histidine <=> D-Histidine (R12313, EC 5.1.1.24). Catalysed by histidine racemase: SAVC_11220.
(2) D-Histidine => (2S)-2-Amino-4-{[(1R)-1-carboxy-2-(1H-imidazol-4-yl)ethyl]amino}butanoate. S-Adenosyl-L-methionine + D-Histidine <=> (2S)-2-Amino-4-{[(1R)-1-carboxy-2-(1H-imidazol-4-yl)ethyl]amino}butanoate + 5'-Methylthioadenosine (R12341, EC 2.5.1.152). Catalysed by histidine 2-aminobutanoyltransferase: SAVC_11215.
(3) (2S)-2-Amino-4-{[(1R)-1-carboxy-2-(1H-imidazol-4-yl)ethyl]amino}butanoate => Staphylopine. Staphylopine + NADP+ + H2O <=> (2S)-2-Amino-4-{[(1R)-1-carboxy-2-(1H-imidazol-4-yl)ethyl]amino}butanoate + Pyruvate + NADPH + H+ (R12237, EC 1.5.1.52). Catalysed by staphylopine/pseudopaline/yersinopine dehydrogenase: SAVC_11210.

Further reactions:
  D-Ornithine <=> 5-Amino-2-oxopentanoic acid. D-Ornithine + 2-Oxo acid <=> 5-Amino-2-oxopentanoic acid + D-Amino acid (R02459, EC 2.6.1.21). Catalysed by D-alanine transaminase: SAVC_07960.
  D-Arginine <=> 5-Guanidino-2-oxopentanoate. D-Arginine + 2-Oxo acid <=> 5-Guanidino-2-oxopentanoate + D-Amino acid (R02924, EC 2.6.1.21). Catalysed by D-alanine transaminase: SAVC_07960.
  L-Alanine <=> D-Alanine (R00401, EC 5.1.1.1). Catalysed by alanine racemase: SAVC_06240, SAVC_09235.
  D-Alanine <=> Pyruvate. D-Alanine + 2-Oxoglutarate <=> Pyruvate + D-Glutamate (R01148, EC 2.6.1.21). Catalysed by D-alanine transaminase: SAVC_07960.
  D-Alanine => D-Alanyl-D-alanine. ATP + 2 D-Alanine <=> ADP + Orthophosphate + D-Alanyl-D-alanine (R01150, EC 6.3.2.4). Catalysed by D-alanine-D-alanine ligase: ddl (SAVC_09295).
  D-Alanine <=> Pyruvate. D-Amino acid + Pyruvate <=> 2-Oxo acid + D-Alanine (R01344, EC 2.6.1.21). Catalysed by D-alanine transaminase: SAVC_07960.
  D-Alanine => O-D-Alanyl-poly(ribitol phosphate). ATP + D-Alanine + Poly(ribitol phosphate) <=> AMP + Diphosphate + O-D-Alanyl-poly(ribitol phosphate) (R02718, EC 6.1.1.13). Catalysed by D-alanine--poly(phosphoribitol) ligase subunit 1: SAVC_03835; D-alanine--poly(phosphoribitol) ligase subunit 2: SAVC_03845.
  D-Glutamine => D-Glutamate. D-Glutamine + H2O <=> D-Glutamate + Ammonia (R01579, EC 3.5.1.2). Catalysed by phosphoribosylformylglycinamidine synthase subunit PurQ / glutaminase: SAVC_04505.
  D-Glutamate => UDP-N-acetylmuramoyl-L-alanyl-D-glutamate. ATP + UDP-N-acetylmuramoyl-L-alanine + D-Glutamate <=> ADP + Orthophosphate + UDP-N-acetylmuramoyl-L-alanyl-D-glutamate (R02783, EC 6.3.2.9). Catalysed by UDP-N-acetylmuramoylalanine--D-glutamate ligase: murD (SAVC_05080).
  L-Glutamate <=> D-Glutamate (R00260, EC 5.1.1.3). Catalysed by glutamate racemase: SAVC_04915.
  L-Ornithine <=> D-Ornithine (R00672, EC 5.1.1.12). Catalysed by ornithine racemase: SAVC_09760.
  D-Phenylalanine <=> Phenylpyruvate. D-Phenylalanine + 2-Oxoglutarate <=> Phenylpyruvate + D-Glutamate (R01582, EC 2.6.1.21). Catalysed by D-alanine transaminase: SAVC_07960.
  meso-2,6-Diaminoheptanedioate => L-Lysine. meso-2,6-Diaminoheptanedioate <=> L-Lysine + CO2 (R00451, EC 4.1.1.20). Catalysed by diaminopimelate decarboxylase: SAVC_06245.
  D-Lysine => 6-Amino-2-oxohexanoate. D-Lysine + 2-Oxo acid <=> 6-Amino-2-oxohexanoate + D-Amino acid (R02851, EC 2.6.1.21). Catalysed by D-alanine transaminase: SAVC_07960.
  Pseudopaline + NADP+ + H2O <=> N-[(3S)-3-Amino-3-carboxypropyl]-L-histidine + 2-Oxoglutarate + NADPH + H+ (R13703). Catalysed by staphylopine/pseudopaline/yersinopine dehydrogenase: SAVC_11210.

Modules complete in this genome:
  Staphylopine biosynthesis, L-histidine => staphylopine (M00949)
